One subsystem of AC (cumbof/muODE), a genome-scale metabolic model of an organism or community that the file does not name: 47 reactions and 3 genes.

1. Galactosylglycerol galactohydrolase, EC 3.2.1.22
   H2O + Galactosylglycerol => Glycerol + Galactose  (cytosol)
   Genes: CP102254_1_1380

2. 3-O-alpha-D-Galactosyl-1D-myo-inositol galactohydrolase, EC 3.2.1.22
   H2O + Galactinol => Galactose + L-Inositol  (cytosol)
   Genes: CP102254_1_1380

3. Epimelibiose galactohydrolase, EC 3.2.1.22
   H2O + Epimelibiose => Galactose + D-Mannose  (cytosol)
   Genes: CP102254_1_1380

4. glycosyl hydrolase family 35 protein, EC 3.2.1.23
   H2O + Lactose-6-phosphate => Phosphate + LACT  (cytosol)
   Genes: CP102254_1_2075 or CP102254_1_3308

5. Lactose galactohydrolase, EC 3.2.1.23
   H2O + LACT => D-Glucose + Galactose  (cytosol)
   Genes: CP102254_1_2075 or CP102254_1_3308

6. Lactose galactohydrolase, EC 3.2.1.23
   H2O + LACT => Galactose + ALPHA-D-GLUCOSE  (cytosol)
   Genes: CP102254_1_2075 or CP102254_1_3308

7. Lactose galactohydrolase, EC 3.2.1.23
   H2O + LACT => beta D-Galactose + ALPHA-D-GLUCOSE  (cytosol)
   Genes: CP102254_1_2075 or CP102254_1_3308

8. Lactase, EC 3.2.1.23
   H2O + LACT => beta-D-Glucose + beta D-Galactose  (cytosol)
   Genes: CP102254_1_2075 or CP102254_1_3308

9. Melibiitol galactohydrolase, EC 3.2.1.22
   H2O + Melibiitol => Galactose + Sorbitol  (cytosol)
   Genes: CP102254_1_1380

10. D-Galactosyl-D-galactosyl-D-glucosyl-N-acylsphingosine, EC 3.2.1.22
   H2O + D-Galactosyl-D-galactosyl-D-glucosyl-N-acylsphingosine => Galactose + LacCer  (cytosol)
   Genes: CP102254_1_1380

11. beta-D-Galactosyl-1,4-beta-D-glucosylceramide galactohydrolase, EC 3.2.1.23
   H2O + LacCer => beta D-Galactose + Glucocerebroside  (cytosol)
   Genes: CP102254_1_2075 or CP102254_1_3308

12. beta-D-Galactosyl-1,4-beta-D-glucosylceramide galactohydrolase, EC 3.2.1.23
   H2O + LacCer => Galactose + Glucocerebroside  (cytosol)
   Genes: CP102254_1_2075 or CP102254_1_3308

13. R06099, EC 3.2.1.23
   H2O + LacCer => Glucocerebroside + alpha-D-Galactose  (cytosol)
   Genes: CP102254_1_2075 or CP102254_1_3308

14. a-galactosidase (stachyose), EC 3.2.1.22
   H2O + Stachyose => Galactose + Melitose  (cytosol)
   Genes: CP102254_1_1380

15. Raffinose galactohydrolase, EC 3.2.1.22
   H2O + Melitose => Sucrose + Galactose  (cytosol)
   Genes: CP102254_1_1380

16. Raffinose galactohydrolase, EC 3.2.1.22
   H2O + Melitose => Sucrose + beta D-Galactose  (cytosol)
   Genes: CP102254_1_1380

17. Raffinose galactohydrolase, EC 3.2.1.22
   H2O + Melitose => Sucrose + alpha-D-Galactose  (cytosol)
   Genes: CP102254_1_1380

18. alpha-galactosidase, putative / melibiase, putative / alpha-D-galactoside galactohydrolase, putative, EC 3.2.1.22
   H2O + Digalactosylceramide <=> Galactose + Cerebroside  (cytosol)
   Genes: CP102254_1_1380

19. alpha-galactosidase, putative / melibiase, putative / alpha-D-galactoside galactohydrolase, putative, EC 3.2.1.22
   H2O + DGDG <=> Galactose + MGDG  (cytosol)
   Genes: CP102254_1_1380

20. glycosyl hydrolase family 35 protein, EC 3.2.1.23
   H2O + GM1 <=> Galactose + GM2  (cytosol)
   Genes: CP102254_1_2075 or CP102254_1_3308

21. 3-Ketolactose galactohydrolase, EC 3.2.1.23
   H2O + 3-Ketolactose => beta-D-Glucose + 3-Keto-beta-D-galactose  (cytosol)
   Genes: CP102254_1_2075 or CP102254_1_3308

22. Gal-beta1->3GalNAc-beta1->4Gal-beta1->4Glc-beta1->1'Cer galactohydrolase, EC 3.2.1.23
   H2O + GA1 => Galactose + GA2  (cytosol)
   Genes: CP102254_1_2075 or CP102254_1_3308

23. rxn03838, EC 3.2.1.22
   H2O + Manninotriose => Galactose + Melibiose  (cytosol)
   Genes: CP102254_1_1380

24. melibiose galactohydrolase, EC 3.2.1.22
   H2O + Melibiose => D-Glucose + Galactose  (cytosol)
   Genes: CP102254_1_1380

25. alpha-D-galactosidase, EC 3.2.1.22
   H2O + Melibiose => beta-D-Glucose + alpha-D-Galactose  (cytosol)
   Genes: CP102254_1_1380

26. melibiose galactohydrolase, EC 3.2.1.22
   H2O + Melibiose => ALPHA-D-GLUCOSE + alpha-D-Galactose  (cytosol)
   Genes: CP102254_1_1380

27. Digalactosylceramide galactohydrolase, EC 3.2.1.22
   H2O + Digalactosylceramide => Galactose + Cerebroside  (cytosol)
   Genes: CP102254_1_1380

28. Digalactosyl-diacylglycerol galactohydrolase, EC 3.2.1.22
   H2O + DGDG => Galactose + MGDG  (cytosol)
   Genes: CP102254_1_1380

29. D-Galactosyl-N-acetyl-D-galactosaminyl-(N-acetylneuraminyl)-D- galactosyl-D-glucosylceramide galactohydrolase, EC 3.2.1.23
   H2O + GM1 => Galactose + GM2  (cytosol)
   Genes: CP102254_1_2075 or CP102254_1_3308

30. Galactosylglycerol galactohydrolase, EC 3.2.1.22
   H2O + Galactosylglycerol => Glycerol + beta D-Galactose  (cytosol)
   Genes: CP102254_1_1380

31. Galactosylglycerol galactohydrolase, EC 3.2.1.22
   H2O + Galactosylglycerol => Glycerol + alpha-D-Galactose  (cytosol)
   Genes: CP102254_1_1380

32. 1-alpha-D-Galactosyl-myo-inositol galactohydrolase, EC 3.2.1.22
   H2O + Galactinol => L-Inositol + beta D-Galactose  (cytosol)
   Genes: CP102254_1_1380

33. 1-alpha-D-Galactosyl-myo-inositol galactohydrolase, EC 3.2.1.22
   H2O + Galactinol => L-Inositol + alpha-D-Galactose  (cytosol)
   Genes: CP102254_1_1380

34. Epimelibiose galactohydrolase, EC 3.2.1.22
   H2O + Epimelibiose => alpha-D-Galactose + ALPHA-D-MANNOSE  (cytosol)
   Genes: CP102254_1_1380

35. Melibiitol galactohydrolase, EC 3.2.1.22
   H2O + Melibiitol => Sorbitol + beta D-Galactose  (cytosol)
   Genes: CP102254_1_1380

36. Melibiitol galactohydrolase, EC 3.2.1.22
   H2O + Melibiitol => Sorbitol + alpha-D-Galactose  (cytosol)
   Genes: CP102254_1_1380

37. R03634, EC 3.2.1.22
   H2O + Stachyose => Melitose + beta D-Galactose  (cytosol)
   Genes: CP102254_1_1380

38. R03634, EC 3.2.1.22
   H2O + Stachyose => Melitose + alpha-D-Galactose  (cytosol)
   Genes: CP102254_1_1380

39. Digalactosylceramide galactohydrolase, EC 3.2.1.22
   H2O + Digalactosylceramide => beta D-Galactose + Cerebroside  (cytosol)
   Genes: CP102254_1_1380

40. Digalactosylceramide galactohydrolase, EC 3.2.1.22
   H2O + Digalactosylceramide => Cerebroside + alpha-D-Galactose  (cytosol)
   Genes: CP102254_1_1380

41. Digalactosyl-diacylglycerol galactohydrolase, EC 3.2.1.22
   H2O + 2,3-Di-O-acyl-1-O-(6-O-alpha-D-galactosyl-beta-D-galactosyl)-D- glycerol => beta D-Galactose + MGDG  (cytosol)
   Genes: CP102254_1_1380

42. Digalactosyl-diacylglycerol galactohydrolase, EC 3.2.1.22
   H2O + 2,3-Di-O-acyl-1-O-(6-O-alpha-D-galactosyl-beta-D-galactosyl)-D- glycerol => MGDG + alpha-D-Galactose  (cytosol)
   Genes: CP102254_1_1380

43. D-Galactosyl-N-acetyl-D-galactosaminyl-(N-acetylneuraminyl)-D- galactosyl-D-glucosylceramide galactohydrolase, EC 3.2.1.23
   H2O + GM1 => beta D-Galactose + GM2  (cytosol)
   Genes: CP102254_1_2075 or CP102254_1_3308

44. D-Galactosyl-N-acetyl-D-galactosaminyl-(N-acetylneuraminyl)-D- galactosyl-D-glucosylceramide galactohydrolase, EC 3.2.1.23
   H2O + GM1 => GM2 + alpha-D-Galactose  (cytosol)
   Genes: CP102254_1_2075 or CP102254_1_3308

45. Gal-beta1->3GalNAc-beta1->4Gal-beta1->4Glc-beta1->1'Cer galactohydrolase, EC 3.2.1.23
   H2O + GA1 => beta D-Galactose + GA2  (cytosol)
   Genes: CP102254_1_2075 or CP102254_1_3308

46. Gal-beta1->3GalNAc-beta1->4Gal-beta1->4Glc-beta1->1'Cer galactohydrolase, EC 3.2.1.23
   H2O + GA1 => GA2 + alpha-D-Galactose  (cytosol)
   Genes: CP102254_1_2075 or CP102254_1_3308

47. R05549, EC 3.2.1.22
   H2O + Manninotriose => Melibiose + alpha-D-Galactose  (cytosol)
   Genes: CP102254_1_1380

Subsystem: MUC-GLYCAN DEG